Ubiquinone and other terpenoid-quinone biosynthesis in Fusobacterium nucleatum
Subsystem of 851.301 (emmamglass/PATHGENN), a genome-scale metabolic model of Fusobacterium nucleatum. It holds 14 reactions and 9 genes.
The model file names no subsystems; reactions are grouped by the subsystem or pathway that their identifiers have in BiGG, VMH, KEGG or MetaCyc, so a group may be only a fragment of its pathway.
Identifiers like lbo:LBWT_42280 are KEGG genes, often of other species, which seem to stand in for this genome's matching genes.

- delta-Tocopherol + S-Adenosyl-L-methionine → beta-Tocopherol + S-Adenosyl-homocysteine + H+ in the cytosol. RXN-2562 (EC 2.1.1.95), encoded by lbo:LBWT_42280.
- 2-Octaprenyl-3-methyl-5-hydroxy-6-methoxy-1,4-benzoquinone + S-Adenosyl-L-methionine ⇌ Ubiquinone-8 + S-Adenosyl-homocysteine + 3 H+ in the cytosol. R05614 (EC 2.1.1.64), encoded by abao:BEQ56_10890 or pfus:ADJ77_10820 or csm:CSUB8521_0051.
- 2-Octaprenyl-6-hydroxyphenol + S-Adenosyl-L-methionine ⇌ 2-Octaprenyl-6-methoxyphenol + S-Adenosyl-homocysteine + H+ in the cytosol. S-Adenosyl-L-Methionine:3-(All-Trans-Octaprenyl)Benzene-1,2-Diol 2-O-Methyltransferase (EC 2.1.1.222), encoded by abao:BEQ56_10890 or pfus:ADJ77_10820 or csm:CSUB8521_0051.
- 3-Polyprenylcatechol + S-Adenosyl-L-methionine ⇌ 2-Polyprenyl-6-methoxyphenol + S-Adenosyl-homocysteine + H+ in the cytosol. S-Adenosyl-L-Methionine:3-Polyprenylcatechol 1-O-Methyltransferase; (EC 2.1.1.-, 2.1.1.222), encoded by abao:BEQ56_10890 or pfus:ADJ77_10820 or csm:CSUB8521_0051.
- 2-Polyprenyl-3-methyl-5-hydroxy-6-methoxy-1,4-benzoquinone + S-Adenosyl-L-methionine ⇌ Q + S-Adenosyl-homocysteine in the cytosol. R08781 (EC 2.1.1.114, 2.1.1.64), encoded by abao:BEQ56_10890 or pfus:ADJ77_10820 or csm:CSUB8521_0051.
- 2-Polyprenyl-6-methoxy-1,4-benzoquinone + S-Adenosyl-L-methionine ⇌ 2-Polyprenyl-3-methyl-6-methoxy-1,4-benzoquinone + S-Adenosyl-homocysteine + H+ in the cytosol. R08774 (EC 2.1.1.201), encoded by cki:Calkr_2324.
- 2dmmq7 + S-Adenosyl-L-methionine ⇌ S-Adenosyl-homocysteine + H+ + mql7 in the cytosol. S-Adenosyl-L-Methione:Demethylmenaquinone Methyltransferase (EC 2.1.1.163), encoded by cki:Calkr_2324.
- Demethylmenaquinol + S-Adenosyl-L-methionine ⇌ S-Adenosyl-homocysteine + H+ + Menaquinol in the cytosol. S-adenosyl-L-methione:demethylmenaquinol methyltransferase (EC 2.1.1.163), encoded by cki:Calkr_2324.
- mql7 + NADH + H+ ⇌ Menaquinol + NAD in the cytosol. Nadh:Menaquinone Oxidoreductase (EC 1.6.5.2), encoded by dwd:DSCW_49790 or bcz:BCE33L3128.
- gamma-Tocopherol + S-Adenosyl-L-methionine → Vitamin E + S-Adenosyl-homocysteine + H+ in the cytosol. S-adenosyl-L-methionine:gamma-tocopherol 5-O-methyltransferase (EC 2.1.1.95), encoded by lbo:LBWT_42280.
- L-Tyrosine + 2-Oxoglutarate ⇌ p-hydroxyphenylpyruvate + L-Glutamate in the cytosol. Tyrosine Transaminase (EC 2.6.1.1, 2.6.1.5, 2.6.1.57), encoded by fhw:RN87_08730 or fnc:HMPREF0946_00904.
- 2-Octaprenyl-6-methoxy-1,4-benzoquinone + S-Adenosyl-L-methionine → 2-Octaprenyl-3-methyl-6-methoxy-1,4-benzoquinone + S-Adenosyl-homocysteine + H+ in the cytosol. rxn03397_c (EC 2.1.1.201), encoded by cki:Calkr_2324.
- Demethylphylloquinone + S-Adenosyl-L-methionine → Vitamin K1 + S-Adenosyl-homocysteine + H+ in the cytosol. rxn04674 (EC 2.1.1.163), encoded by cki:Calkr_2324.
- Pyruvate + 4-Hydroxybenzoate → Chorismate in the cytosol. chorismate pyruvate-lyase (4-hydroxybenzoate-forming) (EC 4.1.3.40), no gene assigned.